Pathway: Biosynthesis of amino acids - Alicyclobacillus mengziensis
KEGG pathway afx01230
Organism: Alicyclobacillus mengziensis (Prokaryotes > Bacteria > Bacilli > Alicyclobacillus)
Projected from a reference pathway through KEGG orthologs, so not all of it need apply to this organism.
Class: Pathway map

This map presents a modular architecture of the biosynthesis pathways of twenty amino acids, which may be viewed as consisting of the core part and its extensions. The core part is the KEGG module for conversion of three-carbon compounds from glyceraldehyde-3P to pyruvate, together with the pathways around serine and glycine. This KEGG module is the most conserved one in the KEGG MODULE database and is found in almost all the completely sequenced genomes. The extensions are the pathways containing the reaction modules RM001, RM033, RM032, and RM002 for biosynthesis of branched-chain amino acids (left) and basic amino acids (bottom), and the pathways for biosynthesis of histidine and aromatic amino acids (top right). It is interesting to note that the so-called essential amino acids that cannot be synthesized in human and other organisms generally appear in these extensions. Furthermore, the bottom extension of basic amino acids appears to be most divergent containing multiple pathways for lysine biosynthesis and multiple gene sets for arginine biosynthesis.

Valine/isoleucine biosynthesis, pyruvate => valine / 2-oxobutanoate => isoleucine (module M00019, complete in this genome)
1. Pyruvate => (S)-2-Acetolactate. (S)-2-Acetolactate + CO2 <=> 2 Pyruvate (R00226, EC 2.2.1.6). Catalysed by acetolactate synthase I/II/III large subunit: ilvB (JZ786_05990), JZ786_10550, JZ786_11160, JZ786_13640, JZ786_19140; acetolactate synthase I/III small subunit: ilvN (JZ786_05995).
2. (S)-2-Acetolactate <=> 3-Hydroxy-3-methyl-2-oxobutanoic acid (R05071, EC 1.1.1.86). Catalysed by ketol-acid reductoisomerase: ilvC (JZ786_06000).
3. 3-Hydroxy-3-methyl-2-oxobutanoic acid => (R)-2,3-Dihydroxy-3-methylbutanoate. (R)-2,3-Dihydroxy-3-methylbutanoate + NADP+ <=> 3-Hydroxy-3-methyl-2-oxobutanoic acid + NADPH + H+ (R04440, EC 1.1.1.86). Catalysed by ketol-acid reductoisomerase: ilvC.
- Alternative to steps 2-3: (S)-2-Acetolactate => (R)-2,3-Dihydroxy-3-methylbutanoate. (R)-2,3-Dihydroxy-3-methylbutanoate + NADP+ <=> (S)-2-Acetolactate + NADPH + H+ (R04439, EC 1.1.1.86). Catalysed by ketol-acid reductoisomerase: ilvC.
4. (R)-2,3-Dihydroxy-3-methylbutanoate => 3-Methyl-2-oxobutanoic acid. (R)-2,3-Dihydroxy-3-methylbutanoate <=> 3-Methyl-2-oxobutanoic acid + H2O (R04441, EC 4.2.1.9). Catalysed by dihydroxy-acid dehydratase: ilvD (JZ786_05985).
5. 3-Methyl-2-oxobutanoic acid <=> L-Valine. L-Valine + 2-Oxoglutarate <=> 3-Methyl-2-oxobutanoic acid + L-Glutamate (R01214, EC 2.6.1.42). Catalysed by branched-chain amino acid aminotransferase: ilvE (JZ786_05980), JZ786_21045.
6. New starting compound: 2-Oxobutanoate => (S)-2-Aceto-2-hydroxybutanoate. Pyruvate + 2-Oxobutanoate <=> (S)-2-Aceto-2-hydroxybutanoate + CO2 (R08648, EC 2.2.1.6). Catalysed by acetolactate synthase I/II/III large subunit: ilvB, JZ786_10550, JZ786_11160, JZ786_13640, JZ786_19140; acetolactate synthase I/III small subunit: ilvN.
7. (S)-2-Aceto-2-hydroxybutanoate <=> (R)-3-Hydroxy-3-methyl-2-oxopentanoate (R05069, EC 1.1.1.86). Catalysed by ketol-acid reductoisomerase: ilvC.
8. (R)-3-Hydroxy-3-methyl-2-oxopentanoate => (R)-2,3-Dihydroxy-3-methylpentanoate. (R)-2,3-Dihydroxy-3-methylpentanoate + NADP+ <=> (R)-3-Hydroxy-3-methyl-2-oxopentanoate + NADPH + H+ (R05068, EC 1.1.1.86). Catalysed by ketol-acid reductoisomerase: ilvC.
9. (R)-2,3-Dihydroxy-3-methylpentanoate => (S)-3-Methyl-2-oxopentanoic acid. (R)-2,3-Dihydroxy-3-methylpentanoate <=> (S)-3-Methyl-2-oxopentanoic acid + H2O (R05070, EC 4.2.1.9). Catalysed by dihydroxy-acid dehydratase: ilvD.
10. (S)-3-Methyl-2-oxopentanoic acid <=> L-Isoleucine. L-Isoleucine + 2-Oxoglutarate <=> (S)-3-Methyl-2-oxopentanoic acid + L-Glutamate (R02199, EC 2.6.1.42). Catalysed by branched-chain amino acid aminotransferase: ilvE, JZ786_21045.

Lysine biosynthesis, acetyl-DAP pathway, aspartate => lysine (module M00525, complete in this genome)
1. L-Aspartate => 4-Phospho-L-aspartate. ATP + L-Aspartate <=> ADP + 4-Phospho-L-aspartate (R00480, EC 2.7.2.4). Catalysed by aspartate kinase: JZ786_01680, JZ786_02060, JZ786_11340, dapG (JZ786_12395), dapG (JZ786_22865).
2. 4-Phospho-L-aspartate => L-Aspartate 4-semialdehyde. L-Aspartate 4-semialdehyde + Orthophosphate + NADP+ <=> 4-Phospho-L-aspartate + NADPH + H+ (R02291, EC 1.2.1.11). Catalysed by aspartate-semialdehyde dehydrogenase: JZ786_12390.
3. L-Aspartate 4-semialdehyde => (2S,4S)-4-Hydroxy-2,3,4,5-tetrahydrodipicolinate. L-Aspartate 4-semialdehyde + Pyruvate <=> (2S,4S)-4-Hydroxy-2,3,4,5-tetrahydrodipicolinate + H2O (R10147, EC 4.3.3.7). Catalysed by 4-hydroxy-tetrahydrodipicolinate synthase: JZ786_04610, dapA (JZ786_12400).
4. (2S,4S)-4-Hydroxy-2,3,4,5-tetrahydrodipicolinate => 2,3,4,5-Tetrahydrodipicolinate. 2,3,4,5-Tetrahydrodipicolinate + NAD+ + H2O <=> (2S,4S)-4-Hydroxy-2,3,4,5-tetrahydrodipicolinate + NADH + H+ (R04198, EC 1.17.1.8). Catalysed by 4-hydroxy-tetrahydrodipicolinate reductase: JZ786_14195. Alternatively: 2,3,4,5-Tetrahydrodipicolinate + NADP+ + H2O <=> (2S,4S)-4-Hydroxy-2,3,4,5-tetrahydrodipicolinate + NADPH + H+ (R04199, EC 1.17.1.8). Catalysed by 4-hydroxy-tetrahydrodipicolinate reductase: JZ786_14195.
5. 2,3,4,5-Tetrahydrodipicolinate => N-Acetyl-L-2-amino-6-oxopimelate. 2,3,4,5-Tetrahydrodipicolinate + Acetyl-CoA + H2O <=> N-Acetyl-L-2-amino-6-oxopimelate + CoA (R04364, EC 2.3.1.89). Catalysed by tetrahydrodipicolinate N-acetyltransferase: dapD (JZ786_00680).
6. N-Acetyl-L-2-amino-6-oxopimelate => N6-Acetyl-LL-2,6-diaminoheptanedioate. N6-Acetyl-LL-2,6-diaminoheptanedioate + 2-Oxoglutarate <=> N-Acetyl-L-2-amino-6-oxopimelate + L-Glutamate (R04467, EC 2.6.1.-). Catalysed by aminotransferase: JZ786_00670.
7. N6-Acetyl-LL-2,6-diaminoheptanedioate => LL-2,6-Diaminoheptanedioate. N6-Acetyl-LL-2,6-diaminoheptanedioate + H2O <=> Acetate + LL-2,6-Diaminoheptanedioate (R02733, EC 3.5.1.47). Catalysed by N-acetyldiaminopimelate deacetylase: JZ786_00675.
8. LL-2,6-Diaminoheptanedioate <=> meso-2,6-Diaminoheptanedioate (R02735, EC 5.1.1.7). Catalysed by diaminopimelate epimerase: JZ786_15730.
9. meso-2,6-Diaminoheptanedioate => L-Lysine. meso-2,6-Diaminoheptanedioate <=> L-Lysine + CO2 (R00451, EC 4.1.1.20). Catalysed by diaminopimelate decarboxylase: lysA (JZ786_06215).

Methionine biosynthesis, aspartate => homoserine => methionine (module M00017, complete in this genome)
1. L-Aspartate => 4-Phospho-L-aspartate. Reaction R00480 (JZ786_01680, JZ786_02060, JZ786_11340, dapG), as in step 1 of module M00525.
2. 4-Phospho-L-aspartate => L-Aspartate 4-semialdehyde. Reaction R02291 (JZ786_12390), as in step 2 of module M00525.
3. L-Aspartate 4-semialdehyde => L-Homoserine. L-Homoserine + NAD+ <=> L-Aspartate 4-semialdehyde + NADH + H+ (R01773, EC 1.1.1.3). Catalysed by homoserine dehydrogenase: JZ786_05965, JZ786_08990. Alternatively: L-Homoserine + NADP+ <=> L-Aspartate 4-semialdehyde + NADPH + H+ (R01775, EC 1.1.1.3). Catalysed by homoserine dehydrogenase: JZ786_05965, JZ786_08990.
4. L-Homoserine => O-Succinyl-L-homoserine. Succinyl-CoA + L-Homoserine <=> CoA + O-Succinyl-L-homoserine (R01777, EC 2.3.1.46). Catalysed by homoserine O-acetyltransferase/O-succinyltransferase: JZ786_08985.
5. O-Succinyl-L-homoserine => L-Cystathionine. O-Succinyl-L-homoserine + L-Cysteine <=> L-Cystathionine + Succinate (R03260, EC 2.5.1.48). Catalysed by cystathionine gamma-synthase: JZ786_11440.
6. From the product of step 3: L-Homoserine => O-Phospho-L-homoserine. ATP + L-Homoserine <=> ADP + O-Phospho-L-homoserine (R01771, EC 2.7.1.39). Catalysed by homoserine kinase: thrB (JZ786_05970).
7. O-Phospho-L-homoserine => L-Cystathionine. Reaction R13363. No gene is listed for this step.
8. L-Cystathionine => L-Homocysteine. L-Cystathionine + H2O <=> L-Homocysteine + Ammonia + Pyruvate (R01286, EC 4.4.1.13). Catalysed by cysteine-S-conjugate beta-lyase: JZ786_02290.
9. L-Homocysteine => L-Methionine. 5-Methyltetrahydrofolate + L-Homocysteine <=> Tetrahydrofolate + L-Methionine (R00946, EC 2.1.1.13). Catalysed by 5-methyltetrahydrofolate--homocysteine methyltransferase: metH (JZ786_00930); methionine synthase / methylenetetrahydrofolate reductase (NADH): JZ786_00925.

Tryptophan biosynthesis, chorismate => tryptophan (module M00023, complete in this genome)
1. Chorismate => Anthranilate. Chorismate + Ammonia <=> Anthranilate + Pyruvate + H2O (R00985, EC 4.1.3.27). Catalysed by anthranilate synthase component I: JZ786_11240; anthranilate synthase component II: JZ786_11235. Alternatively: Chorismate + L-Glutamine <=> Anthranilate + Pyruvate + L-Glutamate (R00986, EC 4.1.3.27). Catalysed by anthranilate synthase component I: JZ786_11240; anthranilate synthase component II: JZ786_11235.
2. Anthranilate => N-(5-Phospho-D-ribosyl)anthranilate. N-(5-Phospho-D-ribosyl)anthranilate + Diphosphate <=> Anthranilate + 5-Phospho-alpha-D-ribose 1-diphosphate (R01073, EC 2.4.2.18). Catalysed by anthranilate phosphoribosyltransferase: trpD (JZ786_14290).
3. N-(5-Phospho-D-ribosyl)anthranilate <=> 1-(2-Carboxyphenylamino)-1-deoxy-D-ribulose 5-phosphate (R03509, EC 5.3.1.24). Catalysed by phosphoribosylanthranilate isomerase: JZ786_14280.
4. 1-(2-Carboxyphenylamino)-1-deoxy-D-ribulose 5-phosphate => Indoleglycerol phosphate. 1-(2-Carboxyphenylamino)-1-deoxy-D-ribulose 5-phosphate <=> Indoleglycerol phosphate + CO2 + H2O (R03508, EC 4.1.1.48). Catalysed by indole-3-glycerol phosphate synthase: trpC (JZ786_14285).
5. Indoleglycerol phosphate => L-Tryptophan. L-Serine + Indoleglycerol phosphate <=> L-Tryptophan + D-Glyceraldehyde 3-phosphate + H2O (R02722, EC 4.2.1.20). Catalysed by tryptophan synthase alpha chain: JZ786_14270; tryptophan synthase beta chain: trpB (JZ786_14275).

Glycolysis, core module involving three-carbon compounds (module M00002, complete in this genome)
1. Glycerone phosphate <=> D-Glyceraldehyde 3-phosphate. D-Glyceraldehyde 3-phosphate <=> Glycerone phosphate (R01015, EC 5.3.1.1). Catalysed by triosephosphate isomerase (TIM): JZ786_06290.
2. D-Glyceraldehyde 3-phosphate <=> 3-Phospho-D-glyceroyl phosphate. D-Glyceraldehyde 3-phosphate + Orthophosphate + NAD+ <=> 3-Phospho-D-glyceroyl phosphate + NADH + H+ (R01061, EC 1.2.1.12). Catalysed by glyceraldehyde 3-phosphate dehydrogenase (phosphorylating): gap (JZ786_06280), gap (JZ786_11415).
3. 3-Phospho-D-glyceroyl phosphate <=> 3-Phospho-D-glycerate. ATP + 3-Phospho-D-glycerate <=> ADP + 3-Phospho-D-glyceroyl phosphate (R01512, EC 2.7.2.3). Catalysed by phosphoglycerate kinase: JZ786_06285.
4. 3-Phospho-D-glycerate <=> 2-Phospho-D-glycerate. 2-Phospho-D-glycerate <=> 3-Phospho-D-glycerate (R01518, EC 5.4.2.11, 5.4.2.12). Catalysed by 2,3-bisphosphoglycerate-dependent phosphoglycerate mutase: JZ786_13895; 2,3-bisphosphoglycerate-independent phosphoglycerate mutase: JZ786_06295; 2,3-bisphosphoglycerate-dependent phosphoglycerate mutase: JZ786_15245.
5. 2-Phospho-D-glycerate <=> Phosphoenolpyruvate. 2-Phospho-D-glycerate <=> Phosphoenolpyruvate + H2O (R00658, EC 4.2.1.11). Catalysed by enolase 1/2/3: eno (JZ786_06300).
6. Phosphoenolpyruvate => Pyruvate. ATP + Pyruvate <=> ADP + Phosphoenolpyruvate (R00200, EC 2.7.1.40). Catalysed by pyruvate kinase: pyk (JZ786_20400).

Pentose phosphate pathway, non-oxidative phase, fructose-6P => ribose-5P (module M00007, complete in this genome)
1. D-Fructose 6-phosphate + D-Glyceraldehyde 3-phosphate <=> D-Erythrose 4-phosphate + D-Xylulose 5-phosphate (R01067, EC 2.2.1.1). Catalysed by transketolase: tkt (JZ786_08855).
2. D-Erythrose 4-phosphate + D-Fructose 6-phosphate <=> Sedoheptulose 7-phosphate + D-Glyceraldehyde 3-phosphate. Sedoheptulose 7-phosphate + D-Glyceraldehyde 3-phosphate <=> D-Erythrose 4-phosphate + D-Fructose 6-phosphate (R08575, EC 2.2.1.2). Catalysed by transaldolase: fsa (JZ786_00685).
3. Sedoheptulose 7-phosphate + D-Glyceraldehyde 3-phosphate <=> D-Ribose 5-phosphate + D-Xylulose 5-phosphate (R01641, EC 2.2.1.1). Catalysed by transketolase: tkt.
4. D-Xylulose 5-phosphate <=> D-Ribulose 5-phosphate. D-Ribulose 5-phosphate <=> D-Xylulose 5-phosphate (R01529, EC 5.1.3.1). Catalysed by ribulose-phosphate 3-epimerase: JZ786_11760.
5. D-Ribulose 5-phosphate <=> D-Ribose 5-phosphate. D-Ribose 5-phosphate <=> D-Ribulose 5-phosphate (R01056, EC 5.3.1.6). Catalysed by ribose 5-phosphate isomerase B: rpiB (JZ786_00620).

Citrate cycle, first carbon oxidation, oxaloacetate => 2-oxoglutarate (module M00010, complete in this genome)
1. Oxaloacetate + Acetyl-CoA => Citrate. Citrate + CoA <=> Acetyl-CoA + H2O + Oxaloacetate (R00351, EC 2.3.3.1, 2.3.3.5). Catalysed by citrate synthase: JZ786_17590, JZ786_18090.
2. Citrate => Isocitrate. Citrate <=> cis-Aconitate + H2O (R01325, EC 4.2.1.3). Catalysed by aconitate hydratase: acnA (JZ786_08715), acnA (JZ786_19715). Then: Isocitrate <=> cis-Aconitate + H2O (R01900, EC 4.2.1.3). Catalysed by aconitate hydratase: acnA. Alternatively: Citrate <=> Isocitrate (R01324, EC 4.2.1.3). Catalysed by aconitate hydratase: acnA.
3. Isocitrate => 2-Oxoglutarate. Isocitrate + NADP+ <=> Oxalosuccinate + NADPH + H+ (R01899, EC 1.1.1.42). Catalysed by isocitrate dehydrogenase: icd (JZ786_20360). Then: Oxalosuccinate <=> 2-Oxoglutarate + CO2 (R00268, EC 1.1.1.42). Catalysed by isocitrate dehydrogenase: icd. Alternatively: Isocitrate + NADP+ <=> 2-Oxoglutarate + CO2 + NADPH + H+ (R00267, EC 1.1.1.42). Catalysed by isocitrate dehydrogenase: icd. Alternatively: Isocitrate + NAD+ <=> 2-Oxoglutarate + CO2 + NADH + H+ (R00709, EC 1.1.1.41). Catalysed by isocitrate dehydrogenase (NAD+): JZ786_04245.

Proline biosynthesis, glutamate => proline (module M00015, complete in this genome)
1. L-Glutamate => L-Glutamyl 5-phosphate. ATP + L-Glutamate <=> ADP + L-Glutamyl 5-phosphate (R00239, EC 2.7.2.11). Catalysed by glutamate 5-kinase: proB (JZ786_22545).
2. L-Glutamyl 5-phosphate => L-Glutamate 5-semialdehyde. L-Glutamate 5-semialdehyde + Orthophosphate + NADP+ <=> L-Glutamyl 5-phosphate + NADPH + H+ (R03313, EC 1.2.1.41). Catalysed by glutamate-5-semialdehyde dehydrogenase: JZ786_22540.
3. L-Glutamate 5-semialdehyde => (S)-1-Pyrroline-5-carboxylate. L-Glutamate 5-semialdehyde <=> (S)-1-Pyrroline-5-carboxylate + H2O (R03314). Non-enzymatic.
4. (S)-1-Pyrroline-5-carboxylate => L-Proline. L-Proline + NADP+ <=> (S)-1-Pyrroline-5-carboxylate + NADPH + H+ (R01251, EC 1.5.1.2). Catalysed by pyrroline-5-carboxylate reductase: proC (JZ786_03685).

Arginine biosynthesis, ornithine => arginine (module M00844, complete in this genome)
1. Carbamoyl phosphate + L-Ornithine => L-Citrulline. Carbamoyl phosphate + L-Ornithine <=> Orthophosphate + L-Citrulline (R01398, EC 2.1.3.3). Catalysed by ornithine carbamoyltransferase: argF (JZ786_11325).
2. L-Citrulline + L-Aspartate => N-(L-Arginino)succinate. ATP + L-Citrulline + L-Aspartate <=> AMP + Diphosphate + N-(L-Arginino)succinate (R01954, EC 6.3.4.5). Catalysed by argininosuccinate synthase: JZ786_11330.
3. N-(L-Arginino)succinate => L-Arginine + Fumarate. N-(L-Arginino)succinate <=> Fumarate + L-Arginine (R01086, EC 4.3.2.1). Catalysed by argininosuccinate lyase: argH (JZ786_11335).

Cysteine biosynthesis, serine => cysteine (module M00021, complete in this genome)
1. L-Serine => O-Acetyl-L-serine. L-Serine + Acetyl-CoA <=> O-Acetyl-L-serine + CoA (R00586, EC 2.3.1.30). Catalysed by serine O-acetyltransferase: JZ786_20600.
2. O-Acetyl-L-serine + Hydrogen sulfide => L-Cysteine. O-Acetyl-L-serine + Hydrogen sulfide <=> L-Cysteine + Acetate (R00897, EC 2.5.1.47). Catalysed by cysteine synthase: cysK (JZ786_18795), cysK (JZ786_20465).

Lysine biosynthesis, succinyl-DAP pathway, aspartate => lysine (module M00016, partly present)
1. L-Aspartate => 4-Phospho-L-aspartate. Reaction R00480 (JZ786_01680, JZ786_02060, JZ786_11340, dapG), as in step 1 of module M00525.
2. 4-Phospho-L-aspartate => L-Aspartate 4-semialdehyde. Reaction R02291 (JZ786_12390), as in step 2 of module M00525.
3. L-Aspartate 4-semialdehyde => (2S,4S)-4-Hydroxy-2,3,4,5-tetrahydrodipicolinate. Reaction R10147 (JZ786_04610, dapA), as in step 3 of module M00525.
4. (2S,4S)-4-Hydroxy-2,3,4,5-tetrahydrodipicolinate => 2,3,4,5-Tetrahydrodipicolinate. Reaction R04198 (JZ786_14195), as in step 4 of module M00525. Alternatively: Reaction R04199 (JZ786_14195), as in step 4 of module M00525.
5. 2,3,4,5-Tetrahydrodipicolinate => N-Succinyl-2-L-amino-6-oxoheptanedioate. Reaction R04365. No gene is listed for this step.
6. N-Succinyl-2-L-amino-6-oxoheptanedioate => N-Succinyl-LL-2,6-diaminoheptanedioate. N-Succinyl-LL-2,6-diaminoheptanedioate + 2-Oxoglutarate <=> N-Succinyl-2-L-amino-6-oxoheptanedioate + L-Glutamate (R04475, EC 2.6.1.17). Catalysed by acetylornithine/N-succinyldiaminopimelate aminotransferase: JZ786_11305.
7. N-Succinyl-LL-2,6-diaminoheptanedioate => LL-2,6-Diaminoheptanedioate. N-Succinyl-LL-2,6-diaminoheptanedioate + H2O <=> Succinate + LL-2,6-Diaminoheptanedioate (R02734, EC 3.5.1.18). Catalysed by succinyl-diaminopimelate desuccinylase: JZ786_10865, pepV (JZ786_14475), JZ786_19490.
8. LL-2,6-Diaminoheptanedioate => meso-2,6-Diaminoheptanedioate. Reaction R02735 (JZ786_15730), as in step 8 of module M00525.
9. meso-2,6-Diaminoheptanedioate => L-Lysine. Reaction R00451 (lysA), as in step 9 of module M00525.

Histidine biosynthesis, PRPP => histidine (module M00026, partly present)
1. 5-Phospho-alpha-D-ribose 1-diphosphate => 1-(5-Phospho-D-ribosyl)-ATP. 1-(5-Phospho-D-ribosyl)-ATP + Diphosphate <=> ATP + 5-Phospho-alpha-D-ribose 1-diphosphate (R01071, EC 2.4.2.17). Catalysed by ATP phosphoribosyltransferase: JZ786_08795; ATP phosphoribosyltransferase regulatory subunit: JZ786_08790.
2. 1-(5-Phospho-D-ribosyl)-ATP => Phosphoribosyl-AMP. 1-(5-Phospho-D-ribosyl)-ATP + H2O <=> Phosphoribosyl-AMP + Diphosphate (R04035, EC 3.6.1.31). Catalysed by phosphoribosyl-AMP cyclohydrolase / phosphoribosyl-ATP pyrophosphohydrolase: hisE (JZ786_08825).
3. Phosphoribosyl-AMP => 5-(5-Phospho-D-ribosylaminoformimino)-1-(5-phosphoribosyl)-imidazole-4-carboxamide. Phosphoribosyl-AMP + H2O <=> 5-(5-Phospho-D-ribosylaminoformimino)-1-(5-phosphoribosyl)-imidazole-4-carboxamide (R04037, EC 3.5.4.19). Catalysed by phosphoribosyl-AMP cyclohydrolase / phosphoribosyl-ATP pyrophosphohydrolase: hisE.
4. 5-(5-Phospho-D-ribosylaminoformimino)-1-(5-phosphoribosyl)-imidazole-4-carboxamide <=> N-(5'-Phospho-D-1'-ribulosylformimino)-5-amino-1-(5''-phospho-D-ribosyl)-4-imidazolecarboxamide (R04640, EC 5.3.1.16). Catalysed by phosphoribosylformimino-5-aminoimidazole carboxamide ribotide isomerase: hisA (JZ786_08815).
5. N-(5'-Phospho-D-1'-ribulosylformimino)-5-amino-1-(5''-phospho-D-ribosyl)-4-imidazolecarboxamide => D-erythro-1-(Imidazol-4-yl)glycerol 3-phosphate. N-(5'-Phospho-D-1'-ribulosylformimino)-5-amino-1-(5''-phospho-D-ribosyl)-4-imidazolecarboxamide + L-Glutamine <=> D-erythro-1-(Imidazol-4-yl)glycerol 3-phosphate + 1-(5'-Phosphoribosyl)-5-amino-4-imidazolecarboxamide + L-Glutamate (R04558, EC 4.3.2.10). Catalysed by imidazole glycerol-phosphate synthase subunit HisF: hisF (JZ786_08820); imidazole glycerol-phosphate synthase subunit HisH: hisH (JZ786_08810).
6. D-erythro-1-(Imidazol-4-yl)glycerol 3-phosphate => 3-(Imidazol-4-yl)-2-oxopropyl phosphate. D-erythro-1-(Imidazol-4-yl)glycerol 3-phosphate <=> 3-(Imidazol-4-yl)-2-oxopropyl phosphate + H2O (R03457, EC 4.2.1.19). Catalysed by imidazoleglycerol-phosphate dehydratase: hisB (JZ786_08805).
7. 3-(Imidazol-4-yl)-2-oxopropyl phosphate => L-Histidinol phosphate. L-Histidinol phosphate + 2-Oxoglutarate <=> 3-(Imidazol-4-yl)-2-oxopropyl phosphate + L-Glutamate (R03243, EC 2.6.1.9). Catalysed by histidinol-phosphate aminotransferase: JZ786_04775, hisC (JZ786_15620).
8. L-Histidinol phosphate => L-Histidinol. Reaction R03013. No gene is listed for this step.
9. L-Histidinol => L-Histidinal. L-Histidinol + NAD+ <=> L-Histidinal + NADH + H+ (R03012, EC 1.1.1.23). Catalysed by histidinol dehydrogenase: hisD (JZ786_08800).
10. L-Histidinal => L-Histidine. L-Histidinal + H2O + NAD+ <=> L-Histidine + NADH + H+ (R01163, EC 1.1.1.23). Catalysed by histidinol dehydrogenase: hisD.

Shikimate pathway, phosphoenolpyruvate + erythrose-4P => chorismate (module M00022, partly present)
1. Phosphoenolpyruvate + D-Erythrose 4-phosphate => 2-Dehydro-3-deoxy-D-arabino-heptonate 7-phosphate. Phosphoenolpyruvate + D-Erythrose 4-phosphate + H2O <=> 2-Dehydro-3-deoxy-D-arabino-heptonate 7-phosphate + Orthophosphate (R01826, EC 2.5.1.54). Catalysed by 3-deoxy-7-phosphoheptulonate synthase: aroF (JZ786_08015), aroF (JZ786_14265), aroF (JZ786_17080), aroF (JZ786_19290).
2. 2-Dehydro-3-deoxy-D-arabino-heptonate 7-phosphate => 3-Dehydroquinate. 2-Dehydro-3-deoxy-D-arabino-heptonate 7-phosphate <=> 3-Dehydroquinate + Orthophosphate (R03083, EC 4.2.3.4). Catalysed by 3-dehydroquinate synthase: aroB (JZ786_14300).
3. 3-Dehydroquinate => 3-Dehydroshikimate. 3-Dehydroquinate <=> 3-Dehydroshikimate + H2O (R03084, EC 4.2.1.10). Catalysed by 3-dehydroquinate dehydratase II: aroQ (JZ786_15240).
4. 3-Dehydroshikimate => Shikimate. Reaction R02413. No gene is listed for this step.
5. Shikimate => Shikimate 3-phosphate. ATP + Shikimate <=> ADP + Shikimate 3-phosphate (R02412, EC 2.7.1.71). Catalysed by shikimate kinase: JZ786_15280.
6. Shikimate 3-phosphate => 5-O-(1-Carboxyvinyl)-3-phosphoshikimate. Phosphoenolpyruvate + Shikimate 3-phosphate <=> Orthophosphate + 5-O-(1-Carboxyvinyl)-3-phosphoshikimate (R03460, EC 2.5.1.19). Catalysed by 3-phosphoshikimate 1-carboxyvinyltransferase: aroA (JZ786_04750), aroA (JZ786_19305).
7. 5-O-(1-Carboxyvinyl)-3-phosphoshikimate => Chorismate. 5-O-(1-Carboxyvinyl)-3-phosphoshikimate <=> Chorismate + Orthophosphate (R01714, EC 4.2.3.5). Catalysed by chorismate synthase: aroC (JZ786_14305).

Arginine biosynthesis, glutamate => acetylcitrulline => arginine (module M00845, partly present)
1. L-Glutamate => N-Acetyl-L-glutamate. Acetyl-CoA + L-Glutamate <=> CoA + N-Acetyl-L-glutamate (R00259, EC 2.3.1.1). Catalysed by amino-acid N-acetyltransferase: JZ786_11310.
2. N-Acetyl-L-glutamate => N-Acetyl-L-glutamate 5-phosphate. ATP + N-Acetyl-L-glutamate <=> ADP + N-Acetyl-L-glutamate 5-phosphate (R02649, EC 2.7.2.8). Catalysed by acetylglutamate kinase: argB (JZ786_11300).
3. N-Acetyl-L-glutamate 5-phosphate => N-Acetyl-L-glutamate 5-semialdehyde. N-Acetyl-L-glutamate 5-semialdehyde + Orthophosphate + NADP+ <=> N-Acetyl-L-glutamate 5-phosphate + NADPH + H+ (R03443, EC 1.2.1.38). Catalysed by N-acetyl-gamma-glutamyl-phosphate reductase: JZ786_11295.
4. N-Acetyl-L-glutamate 5-semialdehyde => N-Acetylornithine. N-Acetylornithine + 2-Oxoglutarate <=> N-Acetyl-L-glutamate 5-semialdehyde + L-Glutamate (R02283, EC 2.6.1.11). Catalysed by acetylornithine/N-succinyldiaminopimelate aminotransferase: JZ786_11305.
5. N-Acetylornithine + Carbamoyl phosphate => N-Acetyl-L-citrulline. Reaction R07245. No gene is listed for this step.
6. N-Acetyl-L-citrulline => L-Citrulline. Reaction R09107. No gene is listed for this step.
7. L-Citrulline + L-Aspartate => N-(L-Arginino)succinate. Reaction R01954 (JZ786_11330), as in step 2 of module M00844.
8. N-(L-Arginino)succinate => L-Arginine + Fumarate. Reaction R01086 (argH), as in step 3 of module M00844.

Formaldehyde assimilation, ribulose monophosphate pathway (module M00345, partly present)
1. D-Ribulose 5-phosphate + Formaldehyde <=> D-arabino-Hex-3-ulose 6-phosphate (R05338, EC 4.1.2.43). Catalysed by 3-hexulose-6-phosphate synthase: JZ786_23545.
2. D-arabino-Hex-3-ulose 6-phosphate <=> D-Fructose 6-phosphate (R05339, EC 5.3.1.27). Catalysed by 6-phospho-3-hexuloisomerase: hxlB (JZ786_23540).
3. D-Fructose 6-phosphate <=> D-Fructose 1,6-bisphosphate. ATP + D-Fructose 6-phosphate <=> ADP + D-Fructose 1,6-bisphosphate (R00756, EC 2.7.1.11). Catalysed by 6-phosphofructokinase 1: pfkA (JZ786_20405); ATP-dependent phosphofructokinase / diphosphate-dependent phosphofructokinase: JZ786_10465.
4. D-Fructose 1,6-bisphosphate <=> D-Glyceraldehyde 3-phosphate. D-Fructose 1,6-bisphosphate <=> Glycerone phosphate + D-Glyceraldehyde 3-phosphate (R01068, EC 4.1.2.13). Catalysed by fructose-bisphosphate aldolase, class I: JZ786_08775.

Phenylalanine biosynthesis, chorismate => phenylpyruvate => phenylalanine (module M00024, partly present)
1. Chorismate <=> Prephenate (R01715, EC 5.4.99.5). Catalysed by chorismate mutase: aroH (JZ786_14295); chorismate mutase: JZ786_01675.
2. Prephenate => Phenylpyruvate. Prephenate <=> Phenylpyruvate + H2O + CO2 (R01373, EC 4.2.1.51). Catalysed by prephenate dehydratase: pheA (JZ786_14350).
3. Phenylpyruvate => L-Phenylalanine. L-Phenylalanine + 2-Oxoglutarate <=> Phenylpyruvate + L-Glutamate (R00694, EC 2.6.1.1, 2.6.1.9). Catalysed by aspartate aminotransferase: JZ786_00875; histidinol-phosphate aminotransferase: JZ786_04775, hisC.

Tyrosine biosynthesis, chorismate => HPP => tyrosine (module M00025, partly present)
1. Chorismate => Prephenate. Reaction R01715 (aroH, JZ786_01675), as in step 1 of module M00024.
2. Prephenate => 3-(4-Hydroxyphenyl)pyruvate. Prephenate + NAD+ <=> 3-(4-Hydroxyphenyl)pyruvate + CO2 + NADH + H+ (R01728, EC 1.3.1.12). Catalysed by prephenate dehydrogenase: JZ786_14260.
3. 3-(4-Hydroxyphenyl)pyruvate => L-Tyrosine. L-Tyrosine + 2-Oxoglutarate <=> 3-(4-Hydroxyphenyl)pyruvate + L-Glutamate (R00734, EC 2.6.1.1, 2.6.1.9). Catalysed by aspartate aminotransferase: JZ786_00875; histidinol-phosphate aminotransferase: JZ786_04775, hisC.

Isoleucine biosynthesis, pyruvate => 2-oxobutanoate (module M00535, partly present)
1. Pyruvate => (R)-2-Methylmalate. Reaction R07399. No gene is listed for this step.
2. (R)-2-Methylmalate => 2-Methylmaleate. (R)-2-Methylmalate <=> 2-Methylmaleate + H2O (R03896, EC 4.2.1.35). Catalysed by 3-isopropylmalate/(R)-2-methylmalate dehydratase large subunit: leuC (JZ786_06015); 3-isopropylmalate/(R)-2-methylmalate dehydratase small subunit: leuD (JZ786_06020).
3. 2-Methylmaleate => D-erythro-3-Methylmalate. 2-Methylmaleate + H2O <=> D-erythro-3-Methylmalate (R03898, EC 4.2.1.35). Catalysed by 3-isopropylmalate/(R)-2-methylmalate dehydratase large subunit: leuC; 3-isopropylmalate/(R)-2-methylmalate dehydratase small subunit: leuD.
4. D-erythro-3-Methylmalate => 2-Oxobutanoate. 2-Oxobutanoate + CO2 + NADH + H+ <=> D-erythro-3-Methylmalate + NAD+ (R00994, EC 1.1.1.85). Catalysed by 3-isopropylmalate dehydrogenase: leuB (JZ786_06010).

Cysteine biosynthesis, methionine => cysteine (module M00609, partly present)
1. L-Methionine => S-Adenosyl-L-methionine. Orthophosphate + Diphosphate + S-Adenosyl-L-methionine <=> ATP + L-Methionine + H2O (R00177, EC 2.5.1.6). Catalysed by S-adenosylmethionine synthetase: JZ786_03730.
2. S-Adenosyl-L-methionine => S-Adenosyl-L-homocysteine. Reaction R10404. No gene is listed for this step.
3. S-Adenosyl-L-homocysteine => S-Ribosyl-L-homocysteine. S-Adenosyl-L-homocysteine + H2O <=> S-Ribosyl-L-homocysteine + Adenine (R00194, EC 3.2.2.9). Catalysed by adenosylhomocysteine nucleosidase: JZ786_15560.
4. S-Ribosyl-L-homocysteine => L-Homocysteine. S-Ribosyl-L-homocysteine <=> (S)-4,5-Dihydroxypentane-2,3-dione + L-Homocysteine (R01291, EC 4.4.1.21). Catalysed by S-ribosylhomocysteine lyase: JZ786_00920.
5. L-Homocysteine => L-Cystathionine. Reaction R10305. No gene is listed for this step.
6. L-Cystathionine => L-Cysteine. Reaction R01001. No gene is listed for this step.

Serine biosynthesis, glycerate-3P => serine (module M00020, partly present)
1. 3-Phospho-D-glycerate <=> 3-Phosphonooxypyruvate. 3-Phospho-D-glycerate + NAD+ <=> 3-Phosphonooxypyruvate + NADH + H+ (R01513, EC 1.1.1.95). Catalysed by D-3-phosphoglycerate dehydrogenase / 2-oxoglutarate reductase: JZ786_08625.
2. 3-Phosphonooxypyruvate <=> O-Phospho-L-serine. O-Phospho-L-serine + 2-Oxoglutarate <=> 3-Phosphonooxypyruvate + L-Glutamate (R04173, EC 2.6.1.52). Catalysed by phosphoserine aminotransferase: serC (JZ786_08630).
3. O-Phospho-L-serine => L-Serine. Reaction R00582. No gene is listed for this step.

Further reactions
- 2,3,4,5-Tetrahydrodipicolinate => LL-2,6-Diaminoheptanedioate. LL-2,6-Diaminoheptanedioate + 2-Oxoglutarate <=> 2,3,4,5-Tetrahydrodipicolinate + L-Glutamate + H2O (R07613, EC 2.6.1.83). Catalysed by LL-diaminopimelate aminotransferase: JZ786_06200.
- L-Threonine => 2-Oxobutanoate. L-Threonine <=> 2-Oxobutanoate + Ammonia (R00996, EC 4.3.1.19). Catalysed by threonine dehydratase: ilvA (JZ786_01685).
- L-Arginine => L-Ornithine + Urea. L-Arginine + H2O <=> L-Ornithine + Urea (R00551, EC 3.5.3.1). Catalysed by arginase: rocF (JZ786_03080).
- O-Phospho-L-homoserine => L-Threonine. O-Phospho-L-homoserine + H2O <=> L-Threonine + Orthophosphate (R01466, EC 4.2.3.1). Catalysed by threonine synthase: JZ786_05975, JZ786_20030, JZ786_21925.
- L-Arogenate => L-Phenylalanine. L-Arogenate <=> L-Phenylalanine + H2O + CO2 (R00691, EC 4.2.1.51). Catalysed by prephenate dehydratase: pheA.
- D-Ribose 5-phosphate => 5-Phospho-alpha-D-ribose 1-diphosphate. ATP + D-Ribose 5-phosphate <=> AMP + 5-Phospho-alpha-D-ribose 1-diphosphate (R01049, EC 2.7.6.1). Catalysed by ribose-phosphate pyrophosphokinase: JZ786_02530.
- L-Aspartate 4-semialdehyde => L-2,4-Diaminobutanoate. L-Glutamate + L-Aspartate 4-semialdehyde <=> 2-Oxoglutarate + L-2,4-Diaminobutanoate (R06977, EC 2.6.1.76). Catalysed by diaminobutyrate-2-oxoglutarate transaminase: ectB (JZ786_02045).
- 3-Methyl-2-oxobutanoic acid => alpha-Isopropylmalate. alpha-Isopropylmalate + CoA <=> Acetyl-CoA + 3-Methyl-2-oxobutanoic acid + H2O (R01213, EC 2.3.3.13). Catalysed by 2-isopropylmalate synthase: JZ786_06005.
- alpha-Isopropylmalate => (2R,3S)-3-Isopropylmalate. (2R,3S)-3-Isopropylmalate <=> alpha-Isopropylmalate (R10170, EC 4.2.1.33). Catalysed by 3-isopropylmalate/(R)-2-methylmalate dehydratase large subunit: leuC; 3-isopropylmalate/(R)-2-methylmalate dehydratase small subunit: leuD.
- (2R,3S)-3-Isopropylmalate => 4-Methyl-2-oxopentanoate. (2R,3S)-3-Isopropylmalate + NAD+ <=> 4-Methyl-2-oxopentanoate + CO2 + NADH + H+ (R10052, EC 1.1.1.85). Catalysed by 3-isopropylmalate dehydrogenase: leuB.
- L-Aspartate <=> Oxaloacetate. L-Aspartate + 2-Oxoglutarate <=> Oxaloacetate + L-Glutamate (R00355, EC 2.6.1.1). Catalysed by aspartate aminotransferase: JZ786_00875.
- L-Aspartate => L-Alanine. L-Aspartate <=> L-Alanine + CO2 (R00397, EC 4.1.1.12). Catalysed by aspartate 4-decarboxylase: aspD (JZ786_08480).
- L-Aspartate => L-Asparagine. ATP + L-Aspartate + L-Glutamine + H2O <=> AMP + Diphosphate + L-Asparagine + L-Glutamate (R00578, EC 6.3.5.4). Catalysed by asparagine synthase (glutamine-hydrolysing): asnB (JZ786_02340), asnB (JZ786_04670), asnB (JZ786_13190), asnB (JZ786_17825).
- L-Glutamate => L-Glutamine. ATP + L-Glutamate + Ammonia <=> ADP + Orthophosphate + L-Glutamine (R00253, EC 6.3.1.2). Catalysed by glutamine synthetase: glnA (JZ786_08220), glnA (JZ786_13090), JZ786_21060.
- L-Glutamine => L-Glutamate. 2 L-Glutamate + NADP+ <=> L-Glutamine + 2-Oxoglutarate + NADPH + H+ (R00114, EC 1.4.1.13). Catalysed by glutamate synthase (NADPH) large chain: JZ786_11315.
- L-Threonine <=> Glycine. L-Threonine <=> Glycine + Acetaldehyde (R00751, EC 4.1.2.48). Catalysed by threonine aldolase: ltaE (JZ786_16730).
- Glycine <=> L-Serine. 5,10-Methylenetetrahydrofolate + Glycine + H2O <=> Tetrahydrofolate + L-Serine (R00945, EC 2.1.2.1). Catalysed by glycine hydroxymethyltransferase: JZ786_00610.
- L-Serine => Pyruvate. L-Serine <=> Pyruvate + Ammonia (R00220, EC 4.3.1.17, 4.3.1.19). Catalysed by L-serine dehydratase: sdaAA (JZ786_13210), sdaAB (JZ786_13215); threonine dehydratase: ilvA.
- (S)-1-Pyrroline-5-carboxylate => L-Proline. L-Proline + NAD+ <=> (S)-1-Pyrroline-5-carboxylate + NADH + H+ (R01248, EC 1.5.1.2). Catalysed by pyrroline-5-carboxylate reductase: proC.
- O-Phospho-L-serine => L-Cysteine. O-Phospho-L-serine + Hydrogen sulfide <=> L-Cysteine + Orthophosphate (R07274, EC 2.5.1.47). Catalysed by cysteine synthase: cysK.
- L-Histidinol => L-Histidine. L-Histidinol + 2 NAD+ + H2O <=> L-Histidine + 2 NADH + 2 H+ (R01158, EC 1.1.1.23). Catalysed by histidinol dehydrogenase: hisD.
- L-Leucine <=> 4-Methyl-2-oxopentanoate. L-Leucine + 2-Oxoglutarate <=> 4-Methyl-2-oxopentanoate + L-Glutamate (R01090, EC 2.6.1.42). Catalysed by branched-chain amino acid aminotransferase: ilvE, JZ786_21045.

Modules complete in this genome
- Lysine biosynthesis, DAP aminotransferase pathway, aspartate => lysine (M00527)
- Valine/isoleucine biosynthesis, pyruvate => valine / 2-oxobutanoate => isoleucine (M00019)
- Cysteine biosynthesis, serine => cysteine (M00021)
- Tryptophan biosynthesis, chorismate => tryptophan (M00023)
- Ectoine biosynthesis, aspartate => ectoine (M00033)
- Citrate cycle, first carbon oxidation, oxaloacetate => 2-oxoglutarate (M00010)
- Glycolysis, core module involving three-carbon compounds (M00002)
- PRPP biosynthesis, ribose-5P => PRPP (M00005)
- Lysine biosynthesis, acetyl-DAP pathway, aspartate => lysine (M00525)
- Pentose phosphate pathway, non-oxidative phase, fructose-6P => ribose-5P (M00007)
- Proline biosynthesis, glutamate => proline (M00015)
- Methionine biosynthesis, aspartate => homoserine => methionine (M00017)
- Threonine biosynthesis, aspartate => homoserine => threonine (M00018)
- Isoleucine biosynthesis, threonine => 2-oxobutanoate => isoleucine (M00570)
- Leucine biosynthesis, 2-oxoisovalerate => 2-oxoisocaproate (M00432)
- Arginine biosynthesis, ornithine => arginine (M00844)
